# Microbial metabolism in diverse environments - Thermodesulfobacterium sp. TA1
KEGG pathway thet01120
Organism: Thermodesulfobacterium sp. TA1 (Prokaryotes > Bacteria > Thermodesulfobacteriota > Thermodesulfobacterium)
Projected from a reference pathway through KEGG orthologs, so not all of it need apply to this organism.
Class: Pathway map

## Pentose phosphate pathway, non-oxidative phase, fructose-6P => ribose-5P (module M00007, complete in this genome)
(1) D-Fructose 6-phosphate + D-Glyceraldehyde 3-phosphate <=> D-Erythrose 4-phosphate + D-Xylulose 5-phosphate (R01067, EC 2.2.1.1). Catalysed by transketolase: F1847_01235.
(2) D-Erythrose 4-phosphate + D-Fructose 6-phosphate <=> Sedoheptulose 7-phosphate + D-Glyceraldehyde 3-phosphate. Sedoheptulose 7-phosphate + D-Glyceraldehyde 3-phosphate <=> D-Erythrose 4-phosphate + D-Fructose 6-phosphate (R08575, EC 2.2.1.2). Catalysed by transaldolase: fsa (F1847_04170).
(3) Sedoheptulose 7-phosphate + D-Glyceraldehyde 3-phosphate <=> D-Ribose 5-phosphate + D-Xylulose 5-phosphate (R01641, EC 2.2.1.1). Catalysed by transketolase: F1847_01235.
(4) D-Xylulose 5-phosphate <=> D-Ribulose 5-phosphate. D-Ribulose 5-phosphate <=> D-Xylulose 5-phosphate (R01529, EC 5.1.3.1). Catalysed by ribulose-phosphate 3-epimerase: F1847_08910.
(5) D-Ribulose 5-phosphate <=> D-Ribose 5-phosphate. D-Ribose 5-phosphate <=> D-Ribulose 5-phosphate (R01056, EC 5.3.1.6). Catalysed by ribose 5-phosphate isomerase B: rpiB (F1847_06545).

## CAM (Crassulacean acid metabolism), dark (module M00168, complete in this genome)
(1) Phosphoenolpyruvate + CO2 <=> Oxaloacetate. Orthophosphate + Oxaloacetate <=> H2O + Phosphoenolpyruvate + CO2 (R00345, EC 4.1.1.31). Catalysed by phosphoenolpyruvate carboxylase: F1847_06610.
(2) Oxaloacetate <=> (S)-Malate. (S)-Malate + NAD+ <=> Oxaloacetate + NADH + H+ (R00342, EC 1.1.1.37). Catalysed by malate dehydrogenase: mdh (F1847_01645).

## Reductive citrate cycle (Arnon-Buchanan cycle) (module M00173, partly present)
(1) Acetyl-CoA <=> Pyruvate. 2 Reduced ferredoxin + Acetyl-CoA + CO2 + 2 H+ <=> 2 Oxidized ferredoxin + Pyruvate + CoA (R01196, EC 1.2.7.1, 1.2.7.11). Catalysed by pyruvate ferredoxin oxidoreductase alpha subunit: porA (F1847_05445), porA (F1847_08360); pyruvate ferredoxin oxidoreductase beta subunit: F1847_05450, F1847_08365; pyruvate ferredoxin oxidoreductase delta subunit: F1847_05440, F1847_08355; pyruvate ferredoxin oxidoreductase gamma subunit: F1847_05435, F1847_08350; 2-oxoglutarate/2-oxoacid ferredoxin oxidoreductase subunit alpha: vorB (F1847_03150); 2-oxoglutarate/2-oxoacid ferredoxin oxidoreductase subunit beta: F1847_03145.
(2) Pyruvate <=> Phosphoenolpyruvate. ATP + Pyruvate + H2O <=> AMP + Phosphoenolpyruvate + Orthophosphate (R00199, EC 2.7.9.2). Catalysed by pyruvate, water dikinase: ppsA (F1847_00725), F1847_07710, F1847_07970, F1847_08025. Alternatively: ATP + Pyruvate + Orthophosphate <=> AMP + Phosphoenolpyruvate + Diphosphate (R00206, EC 2.7.9.1). Catalysed by pyruvate, orthophosphate dikinase: F1847_04095.
(3) Phosphoenolpyruvate <=> Oxaloacetate. Reaction R00345 (F1847_06610), as in step 1 of module M00168.
* Alternative to steps 2-3: Pyruvate <=> Oxaloacetate. ATP + Pyruvate + HCO3- <=> ADP + Orthophosphate + Oxaloacetate (R00344, EC 6.4.1.1). Catalysed by pyruvate carboxylase: F1847_06445.
(4) Oxaloacetate <=> (S)-Malate. Reaction R00342 (mdh), as in step 2 of module M00168.
(5) (S)-Malate <=> Fumarate. (S)-Malate <=> Fumarate + H2O (R01082, EC 4.2.1.2). Catalysed by fumarate hydratase subunit alpha: F1847_09090; fumarate hydratase subunit beta: F1847_06735.
(6) Fumarate <=> Succinate. Reaction R02164 or R00402. No gene is listed for this step.
(7) Succinate <=> Succinyl-CoA. Reaction R00405. No gene is listed for this step.
(8) Succinyl-CoA <=> 2-Oxoglutarate. 2 Reduced ferredoxin + Succinyl-CoA + CO2 + 2 H+ <=> 2 Oxidized ferredoxin + 2-Oxoglutarate + CoA (R01197, EC 1.2.7.11, 1.2.7.3). Catalysed by 2-oxoglutarate/2-oxoacid ferredoxin oxidoreductase subunit alpha: vorB; 2-oxoglutarate/2-oxoacid ferredoxin oxidoreductase subunit beta: F1847_03145; 2-oxoglutarate ferredoxin oxidoreductase subunit delta: F1847_03155; 2-oxoglutarate ferredoxin oxidoreductase subunit gamma: F1847_03140.
(9) 2-Oxoglutarate <=> Isocitrate. Isocitrate + NADP+ <=> 2-Oxoglutarate + CO2 + NADPH + H+ (R00267, EC 1.1.1.42). Catalysed by isocitrate dehydrogenase: icd (F1847_03210).
(10) Isocitrate <=> cis-Aconitate. Isocitrate <=> cis-Aconitate + H2O (R01900, EC 4.2.1.3). Catalysed by aconitate hydratase: F1847_06630.
(11) cis-Aconitate <=> Citrate. Citrate <=> cis-Aconitate + H2O (R01325, EC 4.2.1.3). Catalysed by aconitate hydratase: F1847_06630.
(12) Citrate <=> (3S)-Citryl-CoA. Reaction R01322. No gene is listed for this step.
(13) (3S)-Citryl-CoA <=> Oxaloacetate + Acetyl-CoA. Reaction R00354. No gene is listed for this step.

## Reductive pentose phosphate cycle (Calvin cycle) (module M00165, partly present)
(1) CO2 + D-Ribulose 1,5-bisphosphate <=> 3-Phospho-D-glycerate. Reaction R00024. No gene is listed for this step.
(2) 3-Phospho-D-glycerate <=> 3-Phospho-D-glyceroyl phosphate. ATP + 3-Phospho-D-glycerate <=> ADP + 3-Phospho-D-glyceroyl phosphate (R01512, EC 2.7.2.3). Catalysed by phosphoglycerate kinase: F1847_00745.
(3) 3-Phospho-D-glyceroyl phosphate <=> D-Glyceraldehyde 3-phosphate. D-Glyceraldehyde 3-phosphate + Orthophosphate + NAD+ <=> 3-Phospho-D-glyceroyl phosphate + NADH + H+ (R01061, EC 1.2.1.12). Catalysed by glyceraldehyde 3-phosphate dehydrogenase (phosphorylating): F1847_04090.
(4) D-Glyceraldehyde 3-phosphate <=> Glycerone phosphate (R01015, EC 5.3.1.1). Catalysed by triosephosphate isomerase (TIM): F1847_00750.
(5) D-Glyceraldehyde 3-phosphate + Glycerone phosphate <=> D-Fructose 1,6-bisphosphate. D-Fructose 1,6-bisphosphate <=> Glycerone phosphate + D-Glyceraldehyde 3-phosphate (R01068, EC 4.1.2.13). Catalysed by fructose 1,6-bisphosphate aldolase/phosphatase: F1847_03175; fructose-bisphosphate aldolase, class II: F1847_06015.
(6) D-Fructose 1,6-bisphosphate <=> D-Fructose 6-phosphate. D-Fructose 1,6-bisphosphate + H2O <=> D-Fructose 6-phosphate + Orthophosphate (R00762, EC 3.1.3.11). Catalysed by fructose 1,6-bisphosphate aldolase/phosphatase: F1847_03175.
(7) D-Fructose 6-phosphate + D-Glyceraldehyde 3-phosphate <=> D-Erythrose 4-phosphate + D-Xylulose 5-phosphate. Reaction R01067 (F1847_01235), as in step 1 of module M00007.
(8) D-Erythrose 4-phosphate + Glycerone phosphate <=> Sedoheptulose 1,7-bisphosphate. Sedoheptulose 1,7-bisphosphate <=> Glycerone phosphate + D-Erythrose 4-phosphate (R01829, EC 4.1.2.13). Catalysed by fructose-bisphosphate aldolase, class II: F1847_06015.
(9) From the product of step 7: D-Erythrose 4-phosphate + D-Fructose 6-phosphate <=> Sedoheptulose 7-phosphate + D-Glyceraldehyde 3-phosphate. Reaction R08575 (fsa), as in step 2 of module M00007.
(10) From the product of step 8: Sedoheptulose 1,7-bisphosphate <=> Sedoheptulose 7-phosphate. Reaction R01845. No gene is listed for this step.
(11) Sedoheptulose 7-phosphate + D-Glyceraldehyde 3-phosphate <=> D-Ribose 5-phosphate + D-Xylulose 5-phosphate. Reaction R01641 (F1847_01235), as in step 3 of module M00007.
(12) D-Ribose 5-phosphate <=> D-Ribulose 5-phosphate. Reaction R01056 (rpiB), as in step 5 of module M00007.
(13) From the product of step 11: D-Xylulose 5-phosphate <=> D-Ribulose 5-phosphate. Reaction R01529 (F1847_08910), as in step 4 of module M00007.
(14) D-Ribulose 5-phosphate <=> D-Ribulose 1,5-bisphosphate. Reaction R01523. No gene is listed for this step.

## Pentose phosphate pathway (Pentose phosphate cycle) (module M00004, partly present)
(1) beta-D-Glucose 6-phosphate <=> D-Glucono-1,5-lactone 6-phosphate. Reaction R02736 or R10907. No gene is listed for this step.
(2) D-Glucono-1,5-lactone 6-phosphate <=> 6-Phospho-D-gluconate. Reaction R02035. No gene is listed for this step.
(3) 6-Phospho-D-gluconate <=> D-Ribulose 5-phosphate. Reaction R01528 or R10221. No gene is listed for this step.
(4) D-Ribulose 5-phosphate <=> D-Xylulose 5-phosphate. Reaction R01529 (F1847_08910), as in step 4 of module M00007.
(5) From the product of step 3: D-Ribulose 5-phosphate <=> D-Ribose 5-phosphate. Reaction R01056 (rpiB), as in step 5 of module M00007.
(6) D-Ribose 5-phosphate + D-Xylulose 5-phosphate <=> Sedoheptulose 7-phosphate + D-Glyceraldehyde 3-phosphate. Reaction R01641 (F1847_01235), as in step 3 of module M00007.
(7) Sedoheptulose 7-phosphate + D-Glyceraldehyde 3-phosphate <=> D-Erythrose 4-phosphate + D-Fructose 6-phosphate. Reaction R08575 (fsa), as in step 2 of module M00007.
(8) D-Erythrose 4-phosphate + D-Xylulose 5-phosphate <=> D-Fructose 6-phosphate + D-Glyceraldehyde 3-phosphate. Reaction R01067 (F1847_01235), as in step 1 of module M00007.
(9) D-Fructose 6-phosphate <=> alpha-D-Glucose 6-phosphate. alpha-D-Glucose 6-phosphate <=> D-Fructose 6-phosphate (R13199, EC 5.3.1.9). Catalysed by glucose-6-phosphate isomerase: F1847_03810.
(10) alpha-D-Glucose 6-phosphate <=> beta-D-Glucose 6-phosphate (R02739, EC 5.3.1.9). Catalysed by glucose-6-phosphate isomerase: F1847_03810.

## Reductive acetyl-CoA pathway (Wood-Ljungdahl pathway) (module M00377, partly present)
(1) CO2 <=> CO. Reaction R07157. No gene is listed for this step.
(2) From the substrate of step 1: CO2 <=> Formate. Reaction R00134 or R12754. No gene is listed for this step.
(3) Formate + Tetrahydrofolate <=> 10-Formyltetrahydrofolate. Tetrahydrofolate + Formate + ATP <=> ADP + Orthophosphate + 10-Formyltetrahydrofolate (R00943, EC 6.3.4.3). Catalysed by formate--tetrahydrofolate ligase: F1847_08605.
(4) 10-Formyltetrahydrofolate <=> 5,10-Methenyltetrahydrofolate. 5,10-Methenyltetrahydrofolate + H2O <=> 10-Formyltetrahydrofolate + H+ (R01655, EC 3.5.4.9). Catalysed by methylenetetrahydrofolate dehydrogenase (NADP+) / methenyltetrahydrofolate cyclohydrolase: folD (F1847_08600).
(5) 5,10-Methenyltetrahydrofolate <=> 5,10-Methylenetetrahydrofolate. 5,10-Methylenetetrahydrofolate + NADP+ <=> 5,10-Methenyltetrahydrofolate + NADPH (R01220, EC 1.5.1.5). Catalysed by methylenetetrahydrofolate dehydrogenase (NADP+) / methenyltetrahydrofolate cyclohydrolase: folD.
(6) 5,10-Methylenetetrahydrofolate <=> 5-Methyltetrahydrofolate. 5-Methyltetrahydrofolate + NAD+ <=> 5,10-Methylenetetrahydrofolate + NADH + H+ (R07168, EC 1.5.1.54). Catalysed by methylenetetrahydrofolate reductase (NADH): F1847_08580.
(7) CO + 5-Methyltetrahydrofolate <=> Tetrahydrofolate + Acetyl-CoA. 5-Methyltetrahydrofolate + Co(I) corrinoid protein + H+ <=> Methyl-Co(III) corrinoid protein + Tetrahydrofolate (R02289, EC 2.1.1.258). Catalysed by 5-methyltetrahydrofolate corrinoid/iron sulfur protein methyltransferase: F1847_08565. Then: Acetyl-CoA + Co(I) corrinoid protein + H+ <=> CO + Methyl-Co(III) corrinoid protein + CoA (R08433, EC 2.3.1.169). Catalysed by acetyl-CoA synthase: cdhC (F1847_08575). Alternatively: Tetrahydrofolate + Acetyl-CoA <=> 5-Methyltetrahydrofolate + CoA + CO (R10243, EC 2.1.1.258, 2.3.1.169). Catalysed by acetyl-CoA decarbonylase/synthase, CODH/ACS complex subunit gamma: F1847_08570; acetyl-CoA synthase: cdhC; 5-methyltetrahydrofolate corrinoid/iron sulfur protein methyltransferase: F1847_08565.

## Dissimilatory sulfate reduction, sulfate => H2S (module M00596, partly present)
(1) Sulfate <=> Adenylyl sulfate. ATP + Sulfate <=> Diphosphate + Adenylyl sulfate (R00529, EC 2.7.7.4). Catalysed by sulfate adenylyltransferase: sat (F1847_07190).
(2) Adenylyl sulfate <=> Sulfite. AMP + Sulfite + FAD <=> Adenylyl sulfate + FADH2 (R08553, EC 1.8.99.2). Catalysed by adenylylsulfate reductase, subunit A: F1847_07175; adenylylsulfate reductase, subunit B: aprB (F1847_07180).
(3) Sulfite <=> Protein-trisulfide. Protein-trisulfide + NAD+ + 3 H2O <=> Protein dithiol + Sulfite + NADH + H+ (R00861, EC 1.8.1.22). Catalysed by dissimilatory sulfite reductase alpha subunit: dsrA (F1847_01210); dissimilatory sulfite reductase beta subunit: dsrB (F1847_01215).
(4) Protein-trisulfide <=> Hydrogen sulfide. Hydrogen sulfide + Protein dithiol + 2 p-Benzoquinone <=> Protein-trisulfide + 2 Hydroquinone (R13227, EC 1.8.5.10). Catalysed by [DsrC]-trisulfide reductase subunit M: F1847_05820; [DsrC]-trisulfide reductase subunit K: F1847_05815; [DsrC]-trisulfide reductase subunit O: F1847_05805; [DsrC]-trisulfide reductase subunit P: F1847_05800.

## Further reactions
* Acetyl-CoA <=> Malonyl-CoA. ATP + Acetyl-CoA + HCO3- <=> ADP + Orthophosphate + Malonyl-CoA (R00742, EC 6.4.1.2). Catalysed by acetyl-CoA carboxylase carboxyl transferase subunit alpha: F1847_04600.
* Oxaloacetate + Acetyl-CoA <=> Citrate. Citrate + CoA <=> Acetyl-CoA + H2O + Oxaloacetate (R00351, EC 2.3.3.3). Catalysed by citrate (Re)-synthase: F1847_06305.
* Isocitrate <=> Oxalosuccinate. Isocitrate + NADP+ <=> Oxalosuccinate + NADPH + H+ (R01899, EC 1.1.1.42). Catalysed by isocitrate dehydrogenase: icd.
* Oxalosuccinate <=> 2-Oxoglutarate. Oxalosuccinate <=> 2-Oxoglutarate + CO2 (R00268, EC 1.1.1.42). Catalysed by isocitrate dehydrogenase: icd.
* (S)-2-Hydroxyglutarate <=> 2-Oxoglutarate. (S)-2-Hydroxyglutarate + Quinone <=> 2-Oxoglutarate + Hydroquinone (R12217, EC 1.1.5.13). Catalysed by (S)-2-hydroxyglutarate dehydrogenase: lhgO (F1847_06045).
* Glycine <=> L-Serine. 5,10-Methylenetetrahydrofolate + Glycine + H2O <=> Tetrahydrofolate + L-Serine (R00945, EC 2.1.2.1). Catalysed by glycine hydroxymethyltransferase: F1847_01355.
* 2-Phospho-D-glycerate <=> Phosphoenolpyruvate. 2-Phospho-D-glycerate <=> Phosphoenolpyruvate + H2O (R00658, EC 4.2.1.11). Catalysed by enolase 1/2/3: eno (F1847_00100).
* Phenylacetic acid <=> Phenylacetyl-CoA. ATP + Phenylacetic acid + CoA <=> AMP + Diphosphate + Phenylacetyl-CoA (R02539, EC 6.2.1.30). Catalysed by phenylacetate-CoA ligase: F1847_07945.
* Coenzyme M 7-mercaptoheptanoylthreonine-phosphate heterodisulfide <=> Coenzyme B + Coenzyme M. Coenzyme B + Coenzyme M + 2 Oxidized ferredoxin <=> Coenzyme M 7-mercaptoheptanoylthreonine-phosphate heterodisulfide + 2 Reduced ferredoxin + 2 H+ (R11931, EC 1.8.7.3). Catalysed by heterodisulfide reductase subunit B2: F1847_06840, F1847_06870; heterodisulfide reductase subunit C2: F1847_06845, F1847_06875.
* Coenzyme M 7-mercaptoheptanoylthreonine-phosphate heterodisulfide <=> Coenzyme B + Coenzyme M. Coenzyme B + Coenzyme M + 2 Coenzyme F420 + 2 Reduced ferredoxin + 2 H+ <=> Coenzyme M 7-mercaptoheptanoylthreonine-phosphate heterodisulfide + 2 Reduced coenzyme F420 + 2 Oxidized ferredoxin (R11928, EC 1.8.98.4). Catalysed by heterodisulfide reductase subunit B2: F1847_06840, F1847_06870; heterodisulfide reductase subunit C2: F1847_06845, F1847_06875.
* Coenzyme M 7-mercaptoheptanoylthreonine-phosphate heterodisulfide <=> Coenzyme B + Coenzyme M. Coenzyme B + Coenzyme M + 2 Reduced ferredoxin + 2 H+ <=> Coenzyme M 7-mercaptoheptanoylthreonine-phosphate heterodisulfide + 2 Oxidized ferredoxin + 2 Hydrogen (R11943, EC 1.8.98.5). Catalysed by heterodisulfide reductase subunit B2: F1847_06840, F1847_06870; heterodisulfide reductase subunit C2: F1847_06845, F1847_06875; F420-non-reducing hydrogenase large subunit: F1847_06825, F1847_06855; F420-non-reducing hydrogenase iron-sulfur subunit: F1847_06835, F1847_06865; F420-non-reducing hydrogenase small subunit: F1847_06830, F1847_06860.
* Coenzyme M 7-mercaptoheptanoylthreonine-phosphate heterodisulfide <=> Coenzyme B + Coenzyme M. Coenzyme B + Coenzyme M + 2 Reduced ferredoxin + 2 CO2 + 2 H+ <=> Coenzyme M 7-mercaptoheptanoylthreonine-phosphate heterodisulfide + 2 Oxidized ferredoxin + 2 Formate (R11944, EC 1.8.98.6). Catalysed by heterodisulfide reductase subunit B2: F1847_06840, F1847_06870; heterodisulfide reductase subunit C2: F1847_06845, F1847_06875; F420-non-reducing hydrogenase iron-sulfur subunit: F1847_06835, F1847_06865.
* Acetate <=> Acetyl-CoA. ATP + Acetate + CoA <=> AMP + Diphosphate + Acetyl-CoA (R00235, EC 6.2.1.1). Catalysed by acetyl-CoA synthetase: acs (F1847_05885).
* Acetyl-CoA <=> 5-Methyl-5,6,7,8-tetrahydromethanopterin. Acetyl-CoA + 5,6,7,8-Tetrahydromethanopterin <=> CoA + 5-Methyl-5,6,7,8-tetrahydromethanopterin + CO (R09096). Catalysed by acetyl-CoA decarbonylase/synthase, CODH/ACS complex subunit gamma: F1847_08570.
* (2R)-O-Phospho-3-sulfolactate <=> (2R)-3-Sulfolactate. (2R)-O-Phospho-3-sulfolactate + H2O <=> (2R)-3-Sulfolactate + Orthophosphate (R05789, EC 3.1.3.71). Catalysed by 2-phosphosulfolactate phosphatase: F1847_03540.
* (2R)-3-Sulfolactate <=> 3-Sulfopyruvate. (2R)-3-Sulfolactate + NAD+ <=> 3-Sulfopyruvate + NADH + H+ (R07136, EC 1.1.1.37). Catalysed by malate dehydrogenase: mdh.
* D-Glyceraldehyde <=> D-Glycerate. D-Glyceraldehyde + H2O + Oxidized ferredoxin <=> D-Glycerate + H+ + Reduced ferredoxin (R08571, EC 1.2.7.5). Catalysed by aldehyde:ferredoxin oxidoreductase: F1847_03865.
* L-Aspartate <=> 4-Phospho-L-aspartate. ATP + L-Aspartate <=> ADP + 4-Phospho-L-aspartate (R00480, EC 2.7.2.4). Catalysed by aspartate kinase: F1847_01305.
* 4-Phospho-L-aspartate <=> L-Aspartate 4-semialdehyde. L-Aspartate 4-semialdehyde + Orthophosphate + NADP+ <=> 4-Phospho-L-aspartate + NADPH + H+ (R02291, EC 1.2.1.11). Catalysed by aspartate-semialdehyde dehydrogenase: F1847_05055.
* D-Fructose 6-phosphate <=> D-Fructose 1,6-bisphosphate. ATP + D-Fructose 6-phosphate <=> ADP + D-Fructose 1,6-bisphosphate (R00756, EC 2.7.1.11). Catalysed by 6-phosphofructokinase 1: F1847_03960.
* Adenylyl sulfate <=> 3'-Phosphoadenylyl sulfate. ATP + Adenylyl sulfate <=> ADP + 3'-Phosphoadenylyl sulfate (R00509, EC 2.7.1.25). Catalysed by adenylylsulfate kinase: cysC (F1847_00550).
* Sulfite <=> Hydrogen sulfide. Hydrogen sulfide + 3 NADP+ + 3 H2O <=> Sulfite + 3 NADPH + 3 H+ (R00858, EC 1.8.1.2). Catalysed by anaerobic sulfite reductase subunit C: F1847_01785.
* CO <=> Acetyl-CoA. Acetyl-CoA + Tetrahydrosarcinapterin <=> CoA + 5-Methyl-H4SPT + CO (R10219). Catalysed by acetyl-CoA decarbonylase/synthase, CODH/ACS complex subunit gamma: F1847_08570.
* Nitrite <=> Ammonia. Ammonia + 2 H2O + 6 Ferricytochrome c <=> Nitrite + 6 Ferrocytochrome c + 6 H+ (R05712, EC 1.7.2.2). Catalysed by nitrite reductase (cytochrome c-552): F1847_06575; cytochrome c nitrite reductase small subunit: nrfH (F1847_06580).
* Acetate <=> Acetyl-CoA. ATP + Acetate + CoA <=> ADP + Acetyl-CoA + Orthophosphate (R00229, EC 6.2.1.13). Catalysed by acetate---CoA ligase (ADP-forming): F1847_08340.
* Glycolate <=> Glyoxylate. Glycolate + Oxygen <=> Glyoxylate + Hydrogen peroxide (R00475, EC 1.1.3.15). Catalysed by glycolate dehydrogenase FAD-linked subunit: F1847_05400, F1847_08330; glycolate dehydrogenase iron-sulfur subunit: F1847_03300, F1847_08325.
* Glycolate <=> Glyoxylate. Glycolate + Acceptor <=> Glyoxylate + Reduced acceptor (R00476, EC 1.1.99.14). Catalysed by glycolate dehydrogenase FAD-linked subunit: F1847_05400, F1847_08330; glycolate dehydrogenase iron-sulfur subunit: F1847_03300, F1847_08325.
* Pyruvate <=> Phosphoenolpyruvate. ATP + Pyruvate <=> ADP + Phosphoenolpyruvate (R00200, EC 2.7.1.40). Catalysed by pyruvate kinase: pyk (F1847_04790).
* L-Glutamate <=> L-Glutamyl-tRNA(Glu). tRNA(Glu) + L-Glutamate + ATP <=> L-Glutamyl-tRNA(Glu) + Diphosphate + AMP (R05578, EC 6.1.1.17). Catalysed by glutamyl-tRNA synthetase: F1847_04560.
* L-Glutamyl-tRNA(Glu) <=> (S)-4-Amino-5-oxopentanoate. L-Glutamyl-tRNA(Glu) + NADPH + H+ <=> (S)-4-Amino-5-oxopentanoate + tRNA(Glu) + NADP+ (R04109, EC 1.2.1.70). Catalysed by glutamyl-tRNA reductase: F1847_00200.
* (S)-4-Amino-5-oxopentanoate <=> 5-Aminolevulinate. 5-Aminolevulinate <=> (S)-4-Amino-5-oxopentanoate (R02272, EC 5.4.3.8). Catalysed by glutamate-1-semialdehyde 2,1-aminomutase: hemL (F1847_06390).
* 5-Aminolevulinate <=> Porphobilinogen. 2 5-Aminolevulinate <=> Porphobilinogen + 2 H2O (R00036, EC 4.2.1.24). Catalysed by porphobilinogen synthase: hemB (F1847_03815).
* Porphobilinogen <=> Hydroxymethylbilane. 4 Porphobilinogen + H2O <=> Hydroxymethylbilane + 4 Ammonia (R00084, EC 2.5.1.61). Catalysed by hydroxymethylbilane synthase: hemC (F1847_03980).
* Hydroxymethylbilane <=> Uroporphyrinogen III. Hydroxymethylbilane <=> Uroporphyrinogen III + H2O (R03165, EC 4.2.1.75). Catalysed by uroporphyrinogen III methyltransferase / synthase: cobA (F1847_03985).
* Uroporphyrinogen III <=> Precorrin 2. 2 S-Adenosyl-L-methionine + Uroporphyrinogen III <=> 2 S-Adenosyl-L-homocysteine + Precorrin 2 (R03194, EC 2.1.1.107). Catalysed by uroporphyrinogen III methyltransferase / synthase: cobA.
* 3-Phospho-D-glycerate <=> 3-Phosphonooxypyruvate. 3-Phospho-D-glycerate + NAD+ <=> 3-Phosphonooxypyruvate + NADH + H+ (R01513, EC 1.1.1.95). Catalysed by D-3-phosphoglycerate dehydrogenase / 2-oxoglutarate reductase: F1847_01900.
* D-Glyceraldehyde 3-phosphate <=> 3-Phospho-D-glycerate. D-Glyceraldehyde 3-phosphate + H2O + 2 Oxidized ferredoxin <=> 3-Phospho-D-glycerate + 2 H+ + 2 Reduced ferredoxin (R07159, EC 1.2.7.6). Catalysed by glyceraldehyde-3-phosphate dehydrogenase (ferredoxin): F1847_01705.
* D-Ribose 5-phosphate <=> 5-Phospho-alpha-D-ribose 1-diphosphate. ATP + D-Ribose 5-phosphate <=> AMP + 5-Phospho-alpha-D-ribose 1-diphosphate (R01049, EC 2.7.6.1). Catalysed by ribose-phosphate pyrophosphokinase: F1847_02030.
* L-Serine <=> 5,10-Methylenetetrahydromethanopterin. L-Serine + 5,6,7,8-Tetrahydromethanopterin <=> 5,10-Methylenetetrahydromethanopterin + Glycine + H2O (R09099, EC 2.1.2.1). Catalysed by glycine hydroxymethyltransferase: F1847_01355.
* 2-Phospho-D-glycerate <=> 3-Phospho-D-glycerate (R01518, EC 5.4.2.12). Catalysed by 2,3-bisphosphoglycerate-independent phosphoglycerate mutase: F1847_01950, F1847_04845.
* alpha-D-Glucose 6-phosphate <=> beta-D-Fructose 6-phosphate (R02740, EC 5.3.1.9). Catalysed by glucose-6-phosphate isomerase: F1847_03810.
* 4-Hydroxybenzoate <=> Phenol. 4-Hydroxybenzoate <=> Phenol + CO2 (R01238, EC 4.1.1.61). Catalysed by flavin prenyltransferase: F1847_04685.
* Formate <=> CO2. Formate + NAD+ <=> H+ + CO2 + NADH (R00519, EC 1.17.1.9). Catalysed by formate dehydrogenase major subunit: fdnG (F1847_07905); formate dehydrogenase iron-sulfur subunit: F1847_07245, F1847_07865, F1847_07910; formate dehydrogenase subunit gamma: F1847_07240.
* L-Aspartate 4-semialdehyde <=> (2S,4S)-4-Hydroxy-2,3,4,5-tetrahydrodipicolinate. L-Aspartate 4-semialdehyde + Pyruvate <=> (2S,4S)-4-Hydroxy-2,3,4,5-tetrahydrodipicolinate + H2O (R10147, EC 4.3.3.7). Catalysed by 4-hydroxy-tetrahydrodipicolinate synthase: F1847_08765.
* Ammonia <=> L-Glutamine. ATP + L-Glutamate + Ammonia <=> ADP + Orthophosphate + L-Glutamine (R00253, EC 6.3.1.2). Catalysed by glutamine synthetase: F1847_03510, F1847_03780.
* 3'-Phosphoadenylyl sulfate <=> Adenylyl sulfate. 3'-Phosphoadenylyl sulfate + H2O <=> Adenylyl sulfate + Orthophosphate (R00508, EC 3.1.3.7). Catalysed by bifunctional oligoribonuclease and PAP phosphatase NrnA: F1847_04530.
* Hydrogen sulfide <=> Sulfite. Sulfite + 3 NADH + 3 H+ <=> Hydrogen sulfide + 3 NAD+ + 3 H2O (R10146). Catalysed by anaerobic sulfite reductase subunit C: F1847_01785.
* Thiosulfate <=> Hydrogen sulfide. Thiosulfate + Menaquinol <=> Sulfite + Hydrogen sulfide + Menaquinone (R10149, EC 1.8.5.5). Catalysed by thiosulfate reductase / polysulfide reductase chain A: F1847_03060, F1847_07855.
* D-Glucose 1-phosphate <=> UDP-glucose. UTP + D-Glucose 1-phosphate <=> Diphosphate + UDP-glucose (R00289, EC 2.7.7.9). Catalysed by UTP--glucose-1-phosphate uridylyltransferase: F1847_05260.
* UDP-glucose <=> UDP-glucuronate. UDP-glucose + H2O + 2 NAD+ <=> UDP-glucuronate + 2 NADH + 2 H+ (R00286, EC 1.1.1.22). Catalysed by UDPglucose 6-dehydrogenase: F1847_05205.
* Trithionate <=> HSO3-. Trithionate + HO- + NAD+ + 2 H2O <=> 3 HSO3- + NADH + H+ (R00295, EC 1.8.1.22). Catalysed by dissimilatory sulfite reductase alpha subunit: dsrA; dissimilatory sulfite reductase beta subunit: dsrB.
* (R)-Lactate <=> Pyruvate. (R)-Lactate + NAD+ <=> Pyruvate + NADH + H+ (R00704, EC 1.1.1.28). Catalysed by D-lactate dehydrogenase: F1847_05875.
* D-Fructose 1-phosphate <=> Glycerone phosphate. D-Fructose 1-phosphate <=> Glycerone phosphate + D-Glyceraldehyde (R02568, EC 4.1.2.13). Catalysed by fructose 1,6-bisphosphate aldolase/phosphatase: F1847_03175; fructose-bisphosphate aldolase, class II: F1847_06015.
* beta-D-Glucose <=> beta-D-Glucose 6-phosphate. ATP + beta-D-Glucose <=> ADP + beta-D-Glucose 6-phosphate (R01600, EC 2.7.1.2). Catalysed by glucokinase: F1847_08620.
* alpha-D-Glucose <=> alpha-D-Glucose 6-phosphate. ATP + alpha-D-Glucose <=> ADP + alpha-D-Glucose 6-phosphate (R01786, EC 2.7.1.2). Catalysed by glucokinase: F1847_08620.
* D-Glucose 1-phosphate <=> alpha-D-Glucose 6-phosphate (R00959, EC 5.4.2.2). Catalysed by phosphomannomutase / phosphoglucomutase: F1847_06675.
* Benzoyl phosphate <=> Benzoate. Benzoyl phosphate + H2O <=> Benzoate + Orthophosphate (R01421, EC 3.6.1.7). Catalysed by acylphosphatase: F1847_07005.
* O-Phospho-L-homoserine <=> L-Threonine. O-Phospho-L-homoserine + H2O <=> L-Threonine + Orthophosphate (R01466, EC 4.2.3.1). Catalysed by threonine synthase: F1847_06270.
* L-Homoserine <=> L-Aspartate 4-semialdehyde. L-Homoserine + NAD+ <=> L-Aspartate 4-semialdehyde + NADH + H+ (R01773, EC 1.1.1.3). Catalysed by homoserine dehydrogenase: F1847_05970.
* L-Homoserine <=> L-Aspartate 4-semialdehyde. L-Homoserine + NADP+ <=> L-Aspartate 4-semialdehyde + NADPH + H+ (R01775, EC 1.1.1.3). Catalysed by homoserine dehydrogenase: F1847_05970.
* LL-2,6-Diaminoheptanedioate <=> meso-2,6-Diaminoheptanedioate (R02735, EC 5.1.1.7). Catalysed by diaminopimelate epimerase: F1847_08760.
* meso-2,6-Diaminoheptanedioate <=> L-Lysine. meso-2,6-Diaminoheptanedioate <=> L-Lysine + CO2 (R00451, EC 4.1.1.20). Catalysed by diaminopimelate decarboxylase: lysA (F1847_06380).
* L-Fuculose 1-phosphate <=> (S)-Lactaldehyde + Glycerone phosphate. L-Fuculose 1-phosphate <=> Glycerone phosphate + (S)-Lactaldehyde (R02262, EC 4.1.2.17). Catalysed by L-fuculose-phosphate aldolase: F1847_06395.
* D-Allose 6-phosphate <=> D-Allulose 6-phosphate (R09030, EC 5.3.1.6). Catalysed by ribose 5-phosphate isomerase B: rpiB.
* 2,3,4,5-Tetrahydrodipicolinate <=> (2S,4S)-4-Hydroxy-2,3,4,5-tetrahydrodipicolinate. 2,3,4,5-Tetrahydrodipicolinate + NAD+ + H2O <=> (2S,4S)-4-Hydroxy-2,3,4,5-tetrahydrodipicolinate + NADH + H+ (R04198, EC 1.17.1.8). Catalysed by 4-hydroxy-tetrahydrodipicolinate reductase: F1847_00410.
* 2,3,4,5-Tetrahydrodipicolinate <=> (2S,4S)-4-Hydroxy-2,3,4,5-tetrahydrodipicolinate. 2,3,4,5-Tetrahydrodipicolinate + NADP+ + H2O <=> (2S,4S)-4-Hydroxy-2,3,4,5-tetrahydrodipicolinate + NADPH + H+ (R04199, EC 1.17.1.8). Catalysed by 4-hydroxy-tetrahydrodipicolinate reductase: F1847_00410.
* N-Succinyl-LL-2,6-diaminoheptanedioate <=> N-Succinyl-2-L-amino-6-oxoheptanedioate. N-Succinyl-LL-2,6-diaminoheptanedioate + 2-Oxoglutarate <=> N-Succinyl-2-L-amino-6-oxoheptanedioate + L-Glutamate (R04475, EC 2.6.1.17). Catalysed by acetylornithine/N-succinyldiaminopimelate aminotransferase: F1847_00435.
* 2,4-Diamino-6-nitrotoluene <=> 2,4-Diamino-6-hydroxylaminotoluene (R08034, EC 1.12.99.6, 1.2.7.1). Catalysed by pyruvate ferredoxin oxidoreductase alpha subunit: porA; pyruvate ferredoxin oxidoreductase beta subunit: F1847_05450, F1847_08365; pyruvate ferredoxin oxidoreductase delta subunit: F1847_05440, F1847_08355; pyruvate ferredoxin oxidoreductase gamma subunit: F1847_05435, F1847_08350; hydrogenase large subunit: F1847_01695; hydrogenase small subunit: F1847_01700.
* 2,4-Diamino-6-hydroxylaminotoluene <=> 2,4,6-Triaminotoluene (R08035, EC 1.8.1.22). Catalysed by dissimilatory sulfite reductase alpha subunit: dsrA; dissimilatory sulfite reductase beta subunit: dsrB.

## Modules complete in this genome
* Pentose phosphate pathway, non-oxidative phase, fructose-6P => ribose-5P (M00007)
* CAM (Crassulacean acid metabolism), dark (M00168)
